Tyrosine metabolism in Sphingomonas sp. Leaf257
Subsystem of Sphingomonas sp. Leaf257 (dtriadis/ModelSEEDpy), a genome-scale metabolic model of Sphingomonas sp. Leaf257. It holds 3 reactions and 4 genes.
The model file names no subsystems; reactions are grouped by the subsystem or pathway that their identifiers have in BiGG, VMH, KEGG or MetaCyc, so a group may be only a fragment of its pathway.

1. Homogentisate:oxygen 1,2-oxidoreductase (decyclizing) (rxn01825_c0), EC 1.13.11.5
   O2 + Homogentisate => H+ + 4-Maleylacetoacetate  (cytosol)
   Genes: ASF14_RS11925

2. 4-Maleylacetoacetate cis-trans-isomerase (rxn02276_c0), EC 5.2.1.2
   4-Maleylacetoacetate <=> Fumarylacetoacetate  (cytosol)
   Genes: ASF14_RS11930

3. 4-fumarylacetoacetate fumarylhydrolase (rxn00993_c0), EC 3.7.1.2
   H+ + Fumarate + Acetoacetate <=> H2O + Fumarylacetoacetate  (cytosol)
   Genes: ASF14_RS12665 and ASF14_RS18375

Genes: ASF14_RS11925, ASF14_RS12665, ASF14_RS18375, ASF14_RS11930